One subsystem of AGORA2 Clostridium clostridioforme 90A8, a genome-scale metabolic model of Clostridium clostridioforme 90A8, version 2.01: 19 reactions and 13 genes.

1. S-Adenosyl-L-methionine:zymosterol C-methyltransferase
   S-Adenosyl-L-methionine + zymosterol <=> S-Adenosyl-L-homocysteine + Fecosterol + H+  (cytosol)
   Genes: WP_002587015.1 or HMPREF1090_RS09485

2. S-Adenosyl-L-methionine: Cycloartenol Methyltransferase
   S-Adenosyl-L-methionine + Cycloartenol <=> 24-Methylenecycloartanol + S-Adenosyl-L-homocysteine + H+  (cytosol)
   Genes: WP_002587015.1 or HMPREF1090_RS09485

3. S-Adenosyl-L-methionine:5,7,4-trihydroxyflavone 4-O-methyltransferase
   S-Adenosyl-L-methionine + Apigenin <=> Acacetin + S-Adenosyl-L-homocysteine + H+  (cytosol)
   Genes: HMPREF1090_RS02615

4. UDP-glucose:1,2-diacyl-3-O-(alpha-D-glucopyranosyl)-sn-glycerol (1->2) glucosyltransferase
   1,2-Diacyl-3-O-(alpha-D-glucopyranosyl)-sn-glycerol + UDPglucose <=> 1,2-Diacyl-3-O-(alpha-D-glucopyranosyl(1->2)-O-alpha-D- glucopyranosyl)sn-glycerol + H+ + UDP  (cytosol)
   Genes: WP_002586697.1

5. Deoxylimonate A-ring-lactonohydrolase
   Deoxylimonate + H2O <=> Deoxylimononic acid D-ring-lactone + H+  (cytosol)
   Genes: HMPREF1090_RS28690

6. Gamma-Coniceine reductase
   gamma-Coniceine + NADPH <=> Coniine + NADP+  (cytosol)
   Genes: WP_002583630.1

7. hydroxycinnamoyl-CoA:anthocyanidin 3,5-diglucoside 5-O-glucoside-6-O-hydroxycinnamoyltransferase
   Caffeoyl-CoA + Pelargonidin 3,5-di-beta-D-glucoside <=> CoA + H+ + Pelargonidin 3-glucoside 5-caffeoylglucoside  (cytosol)
   Genes: HMPREF1090_RS25080

8. hydroxycinnamoyl-CoA:anthocyanidin 3,5-diglucoside 5-O-glucoside-6-O-hydroxycinnamoyltransferase
   Caffeoyl-CoA + Delphinidin 3,5-diglucoside <=> CoA + Delphinidin 3-glucoside 5-caffoyl-glucoside + H+  (cytosol)
   Genes: HMPREF1090_RS25080

9. hydroxycinnamoyl-CoA:anthocyanidin 3,5-diglucoside 5-O-glucoside-6-O-hydroxycinnamoyltransferase
   4-coumaroyl-CoA(4-) + Pelargonidin 3,5-di-beta-D-glucoside <=> Pelargonidin 3-O-beta-D-glucoside 5-O-(6-coumaroyl-beta-D-glucoside) + CoA  (cytosol)
   Genes: HMPREF1090_RS25080

10. hydroxycinnamoyl-CoA:anthocyanidin 3,5-diglucoside 5-O-glucoside-6-O-hydroxycinnamoyltransferase
   4-coumaroyl-CoA(4-) + Delphinidin 3,5-diglucoside <=> Delphinidin 3-O-beta-D-glucoside 5-O-(6-coumaroyl-beta-D-glucoside) + CoA  (cytosol)
   Genes: HMPREF1090_RS25080

11. hydroxycinnamoyl-CoA:anthocyanidin 3,5-diglucoside 5-O-glucoside-6-O-hydroxycinnamoyltransferase
   Caffeoyl-CoA + Cyanin <=> Cyanidin 3-glucoside 5-caffeoylglucoside + CoA + H+  (cytosol)
   Genes: HMPREF1090_RS25080

12. hydroxycinnamoyl-CoA:anthocyanidin 3,5-diglucoside 5-O-glucoside-6-O-hydroxycinnamoyltransferase
   4-coumaroyl-CoA(4-) + Cyanin <=> Cyanidin 3-O-beta-D-glucoside 5-O-(6-coumaroyl-beta-D-glucoside) + CoA  (cytosol)
   Genes: HMPREF1090_RS25080

13. 4-Methylumbelliferyl-acetate acylhydrolase
   4-Methylumbelliferyl acetate + H2O <=> Acetate + H+ + Hymecromone  (cytosol)
   Genes: WP_002586722.1

14. (R)-mandelate:NAD+ 2-oxidoreductase
   NAD+ + (R)-Mandelate <=> Benzoylformate + H+ + NADH  (cytosol)
   Genes: HMPREF1090_RS25100 or WP_002595653.1

15. (R)-(+)-Citronellal:NAD+ Oxidoreductase
   H2O + NAD+ + (R)-(+)-Citronellal <=> Citronellate + 2 H+ + NADH  (cytosol)
   Genes: HMPREF1090_RS25100 or WP_002595653.1

16. (S)-(-)-Citronellal:NAD+ Oxidoreductase
   H2O + NAD+ + (S)-3,7-Dimethyloct-6-enal <=> Citronellate + 2 H+ + NADH  (cytosol)
   Genes: HMPREF1090_RS25100 or WP_002595653.1

17. thiomorpholine-3-carboxylate:NADP+ 5,6-oxidoreductase
   NADP+ + Thiomorpholine 3-carboxylate <=> 3,4-Dehydrothiomorpholine-3-carboxylate + H+ + NADPH  (cytosol)
   Genes: WP_002594863.1 or WP_002585630.1

18. thiomorpholine-3-carboxylate:NAD+ 5,6-oxidoreductase
   NAD+ + Thiomorpholine 3-carboxylate <=> 3,4-Dehydrothiomorpholine-3-carboxylate + H+ + NADH  (cytosol)
   Genes: WP_002594863.1 or WP_002585630.1

19. UDPglucose:gibberellin 2-O-beta-D-glucosyltransferase
   Gibberellin 3 + UDPglucose <=> Gibberellin 2-O-beta-D-glucoside + H+ + UDP  (cytosol)
   Genes: WP_002594387.1

Genes: WP_002587015.1, HMPREF1090_RS09485, WP_002586697.1, HMPREF1090_RS28690, WP_002583630.1, HMPREF1090_RS25080, WP_002586722.1, HMPREF1090_RS25100, WP_002595653.1, HMPREF1090_RS02615, WP_002594863.1, WP_002585630.1, WP_002594387.1

Subsystem: Flavonoid, isoflavonoid, and polyphenol metabolism